A KEGG organism pathway
Organism: Streptomyces sediminicola SCSIO 75703
Genes are placed on KEGG's reference pathway by orthology. The organism may not use every step.
Only part of this genome's gene assignments is listed here. (part 1 of 2)

[Reaction sequence 1 (genes listed for only part of it)]
(1) 5-Phospho-alpha-D-ribose 1-diphosphate + L-Glutamine <=> 5-Phosphoribosylamine. 5-Phosphoribosylamine + Diphosphate + L-Glutamate <=> L-Glutamine + 5-Phospho-alpha-D-ribose 1-diphosphate + H2O (R01072, EC 2.4.2.14). Catalysed by amidophosphoribosyltransferase: purF (VM636_16155).
(2) 5-Phosphoribosylamine <=> 5'-Phosphoribosylglycinamide. Reaction R04144.
(3) 5'-Phosphoribosylglycinamide <=> 5'-Phosphoribosyl-N-formylglycinamide. Reaction R04325 or R06974.
(4) 5'-Phosphoribosyl-N-formylglycinamide <=> 2-(Formamido)-N1-(5'-phosphoribosyl)acetamidine. ATP + 5'-Phosphoribosyl-N-formylglycinamide + L-Glutamine + H2O <=> ADP + Orthophosphate + 2-(Formamido)-N1-(5'-phosphoribosyl)acetamidine + L-Glutamate (R04463, EC 6.3.5.3). Catalysed by phosphoribosylformylglycinamidine synthase subunit PurL: purL (VM636_16140).
(5) 2-(Formamido)-N1-(5'-phosphoribosyl)acetamidine <=> Aminoimidazole ribotide. ATP + 2-(Formamido)-N1-(5'-phosphoribosyl)acetamidine <=> ADP + Orthophosphate + Aminoimidazole ribotide (R04208, EC 6.3.3.1). Catalysed by phosphoribosylformylglycinamidine cyclo-ligase: purM (VM636_16160).
(6) Aminoimidazole ribotide <=> 5-Carboxyamino-1-(5-phospho-D-ribosyl)imidazole. Reaction R07404.
(7) 5-Carboxyamino-1-(5-phospho-D-ribosyl)imidazole <=> 1-(5-Phospho-D-ribosyl)-5-amino-4-imidazolecarboxylate. Reaction R07405.
(8) 1-(5-Phospho-D-ribosyl)-5-amino-4-imidazolecarboxylate <=> 1-(5'-Phosphoribosyl)-5-amino-4-(N-succinocarboxamide)-imidazole. Reaction R04591.
(9) 1-(5'-Phosphoribosyl)-5-amino-4-(N-succinocarboxamide)-imidazole <=> 1-(5'-Phosphoribosyl)-5-amino-4-imidazolecarboxamide. 1-(5'-Phosphoribosyl)-5-amino-4-(N-succinocarboxamide)-imidazole <=> Fumarate + 1-(5'-Phosphoribosyl)-5-amino-4-imidazolecarboxamide (R04559, EC 4.3.2.2). Catalysed by adenylosuccinate lyase: purB (VM636_26015).
(10) 1-(5'-Phosphoribosyl)-5-amino-4-imidazolecarboxamide <=> 1-(5'-Phosphoribosyl)-5-formamido-4-imidazolecarboxamide. 10-Formyltetrahydrofolate + 1-(5'-Phosphoribosyl)-5-amino-4-imidazolecarboxamide <=> Tetrahydrofolate + 1-(5'-Phosphoribosyl)-5-formamido-4-imidazolecarboxamide (R04560, EC 2.1.2.3). Catalysed by phosphoribosylaminoimidazolecarboxamide formyltransferase / IMP cyclohydrolase: purH (VM636_11665).
(11) 1-(5'-Phosphoribosyl)-5-formamido-4-imidazolecarboxamide <=> IMP. IMP + H2O <=> 1-(5'-Phosphoribosyl)-5-formamido-4-imidazolecarboxamide (R01127, EC 3.5.4.10). Catalysed by phosphoribosylaminoimidazolecarboxamide formyltransferase / IMP cyclohydrolase: purH.

[Reaction sequence 2 (genes listed for only part of it)]
(1) L-Aspartate <=> 4-Phospho-L-aspartate. Reaction R00480.
(2) 4-Phospho-L-aspartate <=> L-Aspartate 4-semialdehyde. L-Aspartate 4-semialdehyde + Orthophosphate + NADP+ <=> 4-Phospho-L-aspartate + NADPH + H+ (R02291, EC 1.2.1.11). Catalysed by aspartate-semialdehyde dehydrogenase: VM636_14100, VM636_20340.
(3) L-Aspartate 4-semialdehyde <=> (2S,4S)-4-Hydroxy-2,3,4,5-tetrahydrodipicolinate. Reaction R10147.
(4) (2S,4S)-4-Hydroxy-2,3,4,5-tetrahydrodipicolinate <=> 2,3,4,5-Tetrahydrodipicolinate. 2,3,4,5-Tetrahydrodipicolinate + NAD+ + H2O <=> (2S,4S)-4-Hydroxy-2,3,4,5-tetrahydrodipicolinate + NADH + H+ (R04198, EC 1.17.1.8). Catalysed by 4-hydroxy-tetrahydrodipicolinate reductase: dapB (VM636_08015). Alternatively: 2,3,4,5-Tetrahydrodipicolinate + NADP+ + H2O <=> (2S,4S)-4-Hydroxy-2,3,4,5-tetrahydrodipicolinate + NADPH + H+ (R04199, EC 1.17.1.8). Catalysed by 4-hydroxy-tetrahydrodipicolinate reductase: dapB.
(5) 2,3,4,5-Tetrahydrodipicolinate <=> N-Succinyl-2-L-amino-6-oxoheptanedioate. Succinyl-CoA + 2,3,4,5-Tetrahydrodipicolinate + H2O <=> CoA + N-Succinyl-2-L-amino-6-oxoheptanedioate (R04365, EC 2.3.1.117). Catalysed by 2,3,4,5-tetrahydropyridine-2,6-dicarboxylate N-succinyltransferase: dapD (VM636_23290).
(6) N-Succinyl-2-L-amino-6-oxoheptanedioate <=> N-Succinyl-LL-2,6-diaminoheptanedioate. Reaction R04475.
(7) N-Succinyl-LL-2,6-diaminoheptanedioate <=> LL-2,6-Diaminoheptanedioate. Reaction R02734.
(8) LL-2,6-Diaminoheptanedioate <=> meso-2,6-Diaminoheptanedioate (R02735, EC 5.1.1.7). Catalysed by diaminopimelate epimerase: dapF (VM636_07740).
(9) meso-2,6-Diaminoheptanedioate <=> L-Lysine. Reaction R00451.

[Reaction sequence 3 (genes listed for only part of it)]
(1) D-Fructose 6-phosphate <=> D-Glucosamine 6-phosphate. L-Glutamine + D-Fructose 6-phosphate <=> L-Glutamate + D-Glucosamine 6-phosphate (R00768, EC 2.6.1.16). Catalysed by glutamine---fructose-6-phosphate transaminase (isomerizing): glmS (VM636_12000), glmS (VM636_19780).
(2) D-Glucosamine 6-phosphate <=> alpha-D-Glucosamine 1-phosphate. Reaction R02060.
(3) alpha-D-Glucosamine 1-phosphate <=> N-Acetyl-alpha-D-glucosamine 1-phosphate. Acetyl-CoA + alpha-D-Glucosamine 1-phosphate <=> CoA + N-Acetyl-alpha-D-glucosamine 1-phosphate (R05332, EC 2.3.1.157). Catalysed by bifunctional UDP-N-acetylglucosamine pyrophosphorylase / glucosamine-1-phosphate N-acetyltransferase: glmU (VM636_18205).
(4) N-Acetyl-alpha-D-glucosamine 1-phosphate <=> UDP-N-acetyl-alpha-D-glucosamine. UTP + N-Acetyl-alpha-D-glucosamine 1-phosphate <=> Diphosphate + UDP-N-acetyl-alpha-D-glucosamine (R00416, EC 2.7.7.23). Catalysed by bifunctional UDP-N-acetylglucosamine pyrophosphorylase / glucosamine-1-phosphate N-acetyltransferase: glmU.

[Reaction sequence 4 (genes listed for only part of it)]
(1) Ammonia <=> L-Glutamine. Reaction R00253.
(2) L-Glutamine <=> Carbamoyl phosphate. 2 ATP + L-Glutamine + HCO3- + H2O <=> 2 ADP + Orthophosphate + L-Glutamate + Carbamoyl phosphate (R00575, EC 6.3.5.5). Catalysed by carbamoyl-phosphate synthase large subunit: carB (VM636_25200); carbamoyl-phosphate synthase small subunit: carA (VM636_25195).
(3) Carbamoyl phosphate <=> L-Citrulline. Carbamoyl phosphate + L-Ornithine <=> Orthophosphate + L-Citrulline (R01398, EC 2.1.3.3). Catalysed by ornithine carbamoyltransferase: argF (VM636_05960).
(4) L-Citrulline <=> N-(L-Arginino)succinate. Reaction R01954.
(5) N-(L-Arginino)succinate <=> L-Arginine. N-(L-Arginino)succinate <=> Fumarate + L-Arginine (R01086, EC 4.3.2.1). Catalysed by argininosuccinate lyase: argH (VM636_24745).
(6) L-Arginine <=> CO2 + Ammonia. Reaction R13308.

[Reaction sequence 5]
(1) L-Serine + L-Homocysteine <=> L-Cystathionine. L-Serine + L-Homocysteine <=> L-Cystathionine + H2O (R01290, EC 4.2.1.22). Catalysed by cystathionine beta-synthase: VM636_18455.
(2) L-Cystathionine <=> L-Cysteine. L-Cystathionine + H2O <=> L-Cysteine + Ammonia + 2-Oxobutanoate (R01001, EC 4.4.1.1). Catalysed by cystathionine gamma-lyase: VM636_15475.

[Reaction sequence 6 (genes listed for only part of it)]
(1) L-Glutamyl-tRNA(Glu) <=> (S)-4-Amino-5-oxopentanoate. Reaction R04109.
(2) (S)-4-Amino-5-oxopentanoate <=> 5-Aminolevulinate. Reaction R02272.
(3) 5-Aminolevulinate <=> Porphobilinogen. 2 5-Aminolevulinate <=> Porphobilinogen + 2 H2O (R00036, EC 4.2.1.24). Catalysed by porphobilinogen synthase: hemB (VM636_13010).
(4) Porphobilinogen <=> Hydroxymethylbilane. 4 Porphobilinogen + H2O <=> Hydroxymethylbilane + 4 Ammonia (R00084, EC 2.5.1.61). Catalysed by hydroxymethylbilane synthase: hemC (VM636_13200).
(5) Hydroxymethylbilane <=> Uroporphyrinogen III. Reaction R03165.
(6) Uroporphyrinogen III <=> Precorrin 2. 2 S-Adenosyl-L-methionine + Uroporphyrinogen III <=> 2 S-Adenosyl-L-homocysteine + Precorrin 2 (R03194, EC 2.1.1.107). Catalysed by uroporphyrin-III C-methyltransferase / precorrin-2 dehydrogenase / sirohydrochlorin ferrochelatase: cobA (VM636_24855).
(7) Precorrin 2 <=> Sirohydrochlorin. Precorrin 2 + NAD+ <=> Sirohydrochlorin + NADH + H+ (R03947, EC 1.3.1.76). Catalysed by uroporphyrin-III C-methyltransferase / precorrin-2 dehydrogenase / sirohydrochlorin ferrochelatase: cobA.
(8) Sirohydrochlorin <=> Siroheme. Siroheme + 2 H+ <=> Fe2+ + Sirohydrochlorin (R02864, EC 4.99.1.4). Catalysed by uroporphyrin-III C-methyltransferase / precorrin-2 dehydrogenase / sirohydrochlorin ferrochelatase: cobA.

[Reaction sequence 7 (genes listed for only part of it)]
(1) beta-D-Glucose 6-phosphate <=> D-Glucono-1,5-lactone 6-phosphate. beta-D-Glucose 6-phosphate + NADP+ <=> D-Glucono-1,5-lactone 6-phosphate + NADPH + H+ (R02736, EC 1.1.1.363, 1.1.1.49). Catalysed by glucose-6-phosphate 1-dehydrogenase: zwf (VM636_03130), zwf (VM636_23195). Alternatively: beta-D-Glucose 6-phosphate + NAD+ <=> D-Glucono-1,5-lactone 6-phosphate + NADH + H+ (R10907, EC 1.1.1.363). Catalysed by glucose-6-phosphate 1-dehydrogenase: zwf.
(2) D-Glucono-1,5-lactone 6-phosphate <=> 6-Phospho-D-gluconate. Reaction R02035.
(3) 6-Phospho-D-gluconate <=> D-Ribulose 5-phosphate. 6-Phospho-D-gluconate + NADP+ <=> D-Ribulose 5-phosphate + CO2 + NADPH + H+ (R01528, EC 1.1.1.44). Catalysed by 6-phosphogluconate dehydrogenase: gndA (VM636_01985), gnd (VM636_03145), gnd (VM636_15255). Alternatively: 6-Phospho-D-gluconate + NAD+ <=> D-Ribulose 5-phosphate + CO2 + NADH + H+ (R10221, EC 1.1.1.343). Catalysed by 6-phosphogluconate dehydrogenase: gndA, gnd.

[Reaction sequence 8 (genes listed for only part of it)]
(1) L-Methionine <=> S-Adenosyl-L-methionine. Orthophosphate + Diphosphate + S-Adenosyl-L-methionine <=> ATP + L-Methionine + H2O (R00177, EC 2.5.1.6). Catalysed by S-adenosylmethionine synthetase: metK (VM636_25235).
(2) S-Adenosyl-L-methionine <=> S-Adenosyl-L-homocysteine. Reaction R04858.
(3) S-Adenosyl-L-homocysteine <=> L-Homocysteine. S-Adenosyl-L-homocysteine + H2O <=> Adenosine + L-Homocysteine (R00192, EC 3.13.2.1). Catalysed by adenosylhomocysteinase: ahcY (VM636_18745).
(4) L-Serine + L-Homocysteine <=> L-Cystathionine. Reaction R01290 (VM636_18455), as in step 1 of reaction sequence 5.

[Reaction sequence 9 (genes listed for only part of it)]
(1) Glycine + Lipoylprotein <=> [Protein]-S8-aminomethyldihydrolipoyllysine + CO2. Reaction R03425.
(2) [Protein]-S8-aminomethyldihydrolipoyllysine + Tetrahydrofolate <=> Dihydrolipoylprotein + 5,10-Methylenetetrahydrofolate + Ammonia (R04125, EC 2.1.2.10). Catalysed by glycine cleavage system T protein (aminomethyltransferase): gcvT (VM636_09100).
(3) Dihydrolipoylprotein <=> Lipoylprotein. Dihydrolipoylprotein + NAD+ <=> Lipoylprotein + NADH + H+ (R03815, EC 1.8.1.4). Catalysed by dihydrolipoyl dehydrogenase: lpdA (VM636_22120).
(4) From the substrate of step 2: Glycine + Tetrahydrofolate <=> Ammonia + 5,10-Methylenetetrahydrofolate. Glycine + Tetrahydrofolate + NAD+ <=> 5,10-Methylenetetrahydrofolate + Ammonia + CO2 + NADH + H+ (R01221, EC 1.4.1.27). Catalysed by dihydrolipoyl dehydrogenase: lpdA; glycine cleavage system T protein (aminomethyltransferase): gcvT.

[Reaction sequence 10 (genes listed for only part of it)]
(1) UDP <=> dUDP. Reaction R02018.
(2) dUDP <=> dUTP. Reaction R02331.
(3) dUTP <=> dUMP. dUTP + H2O <=> dUMP + Diphosphate (R02100, EC 3.6.1.23). Catalysed by dUTP diphosphatase: dut (VM636_07425).
(4) dUMP <=> dTMP. 5,10-Methylenetetrahydrofolate + dUMP + NADPH + H+ <=> Tetrahydrofolate + dTMP + NADP+ (R06613, EC 2.1.1.148). Catalysed by thymidylate synthase (FAD): thyX (VM636_07995).
(5) dTMP <=> dTDP. ATP + dTMP <=> ADP + dTDP (R02094, EC 2.7.4.9). Catalysed by dTMP kinase: tmk (VM636_13705).
(6) dTDP <=> dTTP. Reaction R02093.

[Reaction sequence 11 (genes listed for only part of it)]
(1) 3-Phospho-D-glycerate <=> 3-Phosphonooxypyruvate. Reaction R01513.
(2) 3-Phosphonooxypyruvate <=> O-Phospho-L-serine. O-Phospho-L-serine + 2-Oxoglutarate <=> 3-Phosphonooxypyruvate + L-Glutamate (R04173, EC 2.6.1.52). Catalysed by phosphoserine aminotransferase: serC (VM636_17195).
(3) O-Phospho-L-serine <=> L-Serine. O-Phospho-L-serine + H2O <=> L-Serine + Orthophosphate (R00582, EC 3.1.3.3). Catalysed by phosphoserine phosphatase: serB (VM636_23720).

[Reaction sequence 12 (genes listed for only part of it)]
(1) Phosphoenolpyruvate <=> Oxaloacetate. Orthophosphate + Oxaloacetate <=> H2O + Phosphoenolpyruvate + CO2 (R00345, EC 4.1.1.31). Catalysed by phosphoenolpyruvate carboxylase: ppc (VM636_18180).
(2) Oxaloacetate <=> (S)-Malate. Reaction R00343.
(3) (S)-Malate <=> Pyruvate + CO2. Reaction R00216.
(4) Pyruvate <=> Phosphoenolpyruvate. ATP + Pyruvate + Orthophosphate <=> AMP + Phosphoenolpyruvate + Diphosphate (R00206, EC 2.7.9.1). Catalysed by pyruvate, orthophosphate dikinase: ppdK (VM636_02255), ppdK (VM636_21100).

[Further reactions]
- Long-chain trans-2-enoyl-[acyl-carrier protein] => Long-chain acyl-[acyl-carrier protein]. Long-chain acyl-[acyl-carrier protein] + NAD+ <=> Long-chain trans-2-enoyl-[acyl-carrier protein] + NADH + H+ (R13261, EC 1.3.1.118). Catalysed by meromycolic acid enoyl-[acyl-carrier protein] reductase: fabI (VM636_23670).
- Very-long-chain trans-2-enoyl-[acyl-carrier protein] => Very-long-chain acyl-[acyl-carrier protein]. Very-long-chain acyl-[acyl-carrier protein] + NAD+ <=> Very-long-chain trans-2-enoyl-[acyl-carrier protein] + NADH + H+ (R13265, EC 1.3.1.118). Catalysed by meromycolic acid enoyl-[acyl-carrier protein] reductase: fabI.
- Ultra-long-chain mono-unsaturated trans-2-enoyl-[acyl-carrier protein] <=> Ultra-long-chain mono-unsaturated acyl-[acyl-carrier protein]. Ultra-long-chain mono-unsaturated acyl-[acyl-carrier protein] + NAD+ <=> Ultra-long-chain mono-unsaturated trans-2-enoyl-[acyl-carrier protein] + NADH + H+ (R13269, EC 1.3.1.118). Catalysed by meromycolic acid enoyl-[acyl-carrier protein] reductase: fabI.
- Ultra-long-chain di-unsaturated trans-2-enoyl-[acyl-carrier protein] <=> Ultra-long-chain di-unsaturated acyl-[acyl-carrier protein]. Ultra-long-chain di-unsaturated acyl-[acyl-carrier protein] + NAD+ <=> Ultra-long-chain di-unsaturated trans-2-enoyl-[acyl-carrier protein] + NADH + H+ (R13273, EC 1.3.1.118). Catalysed by meromycolic acid enoyl-[acyl-carrier protein] reductase: fabI.
- 4-Hydroxy-2-oxopentanoate <=> Pyruvate + Acetaldehyde. Acetaldehyde + Pyruvate <=> 4-Hydroxy-2-oxopentanoate (R00750, EC 4.1.3.39). Catalysed by 4-hydroxy 2-oxovalerate aldolase: dmpG (VM636_26585).
- Acetyl-CoA <=> Pyruvate. 2 Reduced ferredoxin + Acetyl-CoA + CO2 + 2 H+ <=> 2 Oxidized ferredoxin + Pyruvate + CoA (R01196, EC 1.2.7.11). Catalysed by 2-oxoglutarate/2-oxoacid ferredoxin oxidoreductase subunit beta: VM636_12525.
- Succinate <=> Succinyl-CoA. ATP + Succinate + CoA <=> ADP + Orthophosphate + Succinyl-CoA (R00405, EC 6.2.1.5). Catalysed by succinyl-CoA synthetase alpha subunit: sucD (VM636_11690), sucD (VM636_26525); succinyl-CoA synthetase beta subunit: sucC (VM636_11695), sucC (VM636_26520).
- Succinyl-CoA <=> 2-Oxoglutarate. 2 Reduced ferredoxin + Succinyl-CoA + CO2 + 2 H+ <=> 2 Oxidized ferredoxin + 2-Oxoglutarate + CoA (R01197, EC 1.2.7.11, 1.2.7.3). Catalysed by 2-oxoglutarate/2-oxoacid ferredoxin oxidoreductase subunit beta: VM636_12525.
- 2-Oxoglutarate <=> L-Glutamate. L-Glutamate + NADP+ + H2O <=> 2-Oxoglutarate + Ammonia + NADPH + H+ (R00248, EC 1.4.1.13, 1.4.1.4). Catalysed by glutamate dehydrogenase (NADP+): gdhA (VM636_12200); glutamate synthase (NADPH) large chain: gltB (VM636_22815).
- 3-Phospho-D-glyceroyl phosphate <=> D-Glyceraldehyde 3-phosphate. D-Glyceraldehyde 3-phosphate + Orthophosphate + NAD+ <=> 3-Phospho-D-glyceroyl phosphate + NADH + H+ (R01061, EC 1.2.1.12). Catalysed by glyceraldehyde 3-phosphate dehydrogenase (phosphorylating): gap (VM636_00345).
- D-Glyceraldehyde 3-phosphate <=> Glycerone phosphate (R01015, EC 5.3.1.1). Catalysed by triosephosphate isomerase (TIM): tpiA (VM636_23160).
- D-Fructose 1,6-bisphosphate <=> D-Fructose 6-phosphate. D-Fructose 1,6-bisphosphate + H2O <=> D-Fructose 6-phosphate + Orthophosphate (R00762, EC 3.1.3.11). Catalysed by fructose-1,6-bisphosphatase II: glpX (VM636_10745).
- 7,8-Dihydroneopterin <=> 6-(Hydroxymethyl)-7,8-dihydropterin. 7,8-Dihydroneopterin <=> Glycolaldehyde + 6-(Hydroxymethyl)-7,8-dihydropterin (R03504, EC 4.1.2.25). Catalysed by 7,8-dihydroneopterin aldolase/epimerase/oxygenase: folB (VM636_13560).
- 6-(Hydroxymethyl)-7,8-dihydropterin <=> 6-Hydroxymethyl-7,8-dihydropterin diphosphate. ATP + 6-(Hydroxymethyl)-7,8-dihydropterin <=> AMP + 6-Hydroxymethyl-7,8-dihydropterin diphosphate (R03503, EC 2.7.6.3). Catalysed by 2-amino-4-hydroxy-6-hydroxymethyldihydropteridine diphosphokinase: folK (VM636_13565).
- 6-(Hydroxymethyl)-7,8-dihydropterin <=> Dihydropteroate. 6-(Hydroxymethyl)-7,8-dihydropterin + 4-Aminobenzoate <=> Dihydropteroate + H2O (R03066, EC 2.5.1.15). Catalysed by dihydropteroate synthase: folP (VM636_13550).
- 6-Hydroxymethyl-7,8-dihydropterin diphosphate <=> Dihydropteroate. 6-Hydroxymethyl-7,8-dihydropterin diphosphate + 4-Aminobenzoate <=> Diphosphate + Dihydropteroate (R03067, EC 2.5.1.15). Catalysed by dihydropteroate synthase: folP.
- S-Methyl-5-thio-D-ribose 1-phosphate <=> S-Methyl-5-thio-D-ribulose 1-phosphate (R04420, EC 5.3.1.23). Catalysed by methylthioribose-1-phosphate isomerase: mtnA (VM636_18805).
- Cobalt-sirohydrochlorin <=> Cobalt-factor III. Cobalt-sirohydrochlorin + S-Adenosyl-L-methionine <=> Cobalt-factor III + S-Adenosyl-L-homocysteine (R05808, EC 2.1.1.151). Catalysed by precorrin-2/cobalt-factor-2 C20-methyltransferase: cobI (VM636_23465).
- Cobalt-factor III <=> Cobalt-precorrin 4. S-Adenosyl-L-methionine + Cobalt-factor III + Reduced acceptor <=> S-Adenosyl-L-homocysteine + Cobalt-precorrin 4 + Acceptor (R11580, EC 2.1.1.272). Catalysed by cobalt-precorrin 5A hydrolase / cobalt-factor III methyltransferase / precorrin-3B C17-methyltransferase: cobJ (VM636_23445).
- Cobalt-precorrin 5A <=> Cobalt-precorrin 5B. Cobalt-precorrin 5A + H2O <=> Cobalt-precorrin 5B + Acetaldehyde (R07772, EC 3.7.1.12). Catalysed by cobalt-precorrin 5A hydrolase / cobalt-factor III methyltransferase / precorrin-3B C17-methyltransferase: cobJ.
- 15-cis-Phytoene <=> all-trans-Phytofluene. 15-cis-Phytoene + Acceptor <=> all-trans-Phytofluene + Reduced acceptor (R09692, EC 1.3.99.28, 1.3.99.29, 1.3.99.31). Catalysed by phytoene desaturase: crtI (VM636_28690).
- all-trans-Phytofluene <=> all-trans-zeta-Carotene. all-trans-Phytofluene + Acceptor <=> all-trans-zeta-Carotene + Reduced acceptor (R04787, EC 1.3.99.28, 1.3.99.29, 1.3.99.31). Catalysed by phytoene desaturase: crtI.
- all-trans-zeta-Carotene <=> all-trans-Neurosporene. all-trans-zeta-Carotene + Reduced acceptor + Oxygen <=> all-trans-Neurosporene + 2 H2O + Acceptor (R04798, EC 1.3.99.26, 1.3.99.28, 1.3.99.31). Catalysed by phytoene desaturase: crtI.
- all-trans-Neurosporene <=> Lycopene. all-trans-Neurosporene + Reduced acceptor + Oxygen <=> Lycopene + Acceptor + 2 H2O (R04800, EC 1.3.99.26, 1.3.99.31). Catalysed by phytoene desaturase: crtI.
- Pyruvate <=> (S)-2-Acetolactate. (S)-2-Acetolactate + CO2 <=> 2 Pyruvate (R00226, EC 2.2.1.6). Catalysed by acetolactate synthase I/III small subunit: ilvN (VM636_08905).
- 2-Oxobutanoate <=> (S)-2-Aceto-2-hydroxybutanoate. Pyruvate + 2-Oxobutanoate <=> (S)-2-Aceto-2-hydroxybutanoate + CO2 (R08648, EC 2.2.1.6). Catalysed by acetolactate synthase I/III small subunit: ilvN.
- Phosphoenolpyruvate <=> Pyruvate. ATP + Pyruvate <=> ADP + Phosphoenolpyruvate (R00200, EC 2.7.1.40). Catalysed by pyruvate kinase: pyk (VM636_09300), pyk (VM636_22855).
- 5-Aminopentanoate <=> 5-Oxopentanoate. 5-Aminopentanoate + 2-Oxoglutarate <=> 5-Oxopentanoate + L-Glutamate (R02274, EC 2.6.1.48). Catalysed by 4-aminobutyrate aminotransferase / (S)-3-amino-2-methylpropionate transaminase / 5-aminovalerate transaminase: gabT (VM636_08255).
- Precorrin 2 <=> Precorrin 3A. S-Adenosyl-L-methionine + Precorrin 2 <=> S-Adenosyl-L-homocysteine + Precorrin 3A + H+ (R03948, EC 2.1.1.130). Catalysed by precorrin-2/cobalt-factor-2 C20-methyltransferase: cobI.
- Precorrin 3B <=> Precorrin 4. S-Adenosyl-L-methionine + Precorrin 3B <=> S-Adenosyl-L-homocysteine + Precorrin 4 (R05180, EC 2.1.1.131). Catalysed by cobalt-precorrin 5A hydrolase / cobalt-factor III methyltransferase / precorrin-3B C17-methyltransferase: cobJ.
- Precorrin 5 <=> Precorrin 6X. Precorrin 6X + Acetate + S-Adenosyl-L-homocysteine <=> Precorrin 5 + S-Adenosyl-L-methionine + H2O (R05219, EC 2.1.1.152). Catalysed by precorrin-6A synthase: cobF (VM636_02505).
- L-Histidinol phosphate <=> L-Histidinol. L-Histidinol phosphate + H2O <=> L-Histidinol + Orthophosphate (R03013, EC 3.1.3.15). Catalysed by histidinol-phosphatase: hisN (VM636_10110).
- L-Histidinol <=> L-Histidinal. L-Histidinol + NAD+ <=> L-Histidinal + NADH + H+ (R03012, EC 1.1.1.23). Catalysed by histidinol dehydrogenase: hisD (VM636_22705).
- L-Histidinal <=> L-Histidine. L-Histidinal + H2O + NAD+ <=> L-Histidine + NADH + H+ (R01163, EC 1.1.1.23). Catalysed by histidinol dehydrogenase: hisD.
- L-Glutamate <=> L-Glutamyl-tRNA(Glu). tRNA(Glu) + L-Glutamate + ATP <=> L-Glutamyl-tRNA(Glu) + Diphosphate + AMP (R05578, EC 6.1.1.17). Catalysed by glutamyl-tRNA synthetase: gltX (VM636_08780).
- Uroporphyrinogen III <=> Coproporphyrinogen III. Uroporphyrinogen III <=> Coproporphyrinogen III + 4 CO2 (R03197, EC 4.1.1.37). Catalysed by uroporphyrinogen decarboxylase: hemE (VM636_05615).
- 5-Amino-6-(1-D-ribitylamino)uracil + L-3,4-Dihydroxybutan-2-one 4-phosphate <=> 6,7-Dimethyl-8-(D-ribityl)lumazine. 5-Amino-6-(1-D-ribitylamino)uracil + L-3,4-Dihydroxybutan-2-one 4-phosphate <=> 6,7-Dimethyl-8-(D-ribityl)lumazine + 2 H2O + Orthophosphate (R04457, EC 2.5.1.78). Catalysed by 6,7-dimethyl-8-ribityllumazine synthase: ribH (VM636_25340).
- L-Homoserine <=> O-Phospho-L-homoserine. ATP + L-Homoserine <=> ADP + O-Phospho-L-homoserine (R01771, EC 2.7.1.39). Catalysed by homoserine kinase: thrB (VM636_09610).
- L-Homocysteine <=> L-Methionine. 5-Methyltetrahydropteroyltri-L-glutamate + L-Homocysteine <=> Tetrahydropteroyltri-L-glutamate + L-Methionine (R04405, EC 2.1.1.14). Catalysed by 5-methyltetrahydropteroyltriglutamate--homocysteine methyltransferase: metE (VM636_29195).
- Phenylacetic acid <=> Phenylacetyl-CoA. ATP + Phenylacetic acid + CoA <=> AMP + Diphosphate + Phenylacetyl-CoA (R02539, EC 6.2.1.30). Catalysed by phenylacetate-CoA ligase: paaK (VM636_29030).
- Phenylacetyl-CoA <=> 2-(1,2-Epoxy-1,2-dihydrophenyl)acetyl-CoA. Phenylacetyl-CoA + Oxygen + NADPH + H+ <=> 2-(1,2-Epoxy-1,2-dihydrophenyl)acetyl-CoA + H2O + NADP+ (R09838, EC 1.14.13.149). Catalysed by ring-1,2-phenylacetyl-CoA epoxidase subunit PaaD: paaD (VM636_29055).
- Nicotinate D-ribonucleotide <=> Deamino-NAD+. ATP + Nicotinate D-ribonucleotide <=> Diphosphate + Deamino-NAD+ (R03005, EC 2.7.7.18). Catalysed by nicotinate-nucleotide adenylyltransferase: nadD (VM636_20590).
- 4-Methyl-2-oxopentanoate + Thiamin diphosphate <=> 3-Methyl-1-hydroxybutyl-ThPP + CO2 (R07601, EC 1.2.4.4). Catalysed by 2-oxoisovalerate dehydrogenase E1 component subunit alpha: pdhA (VM636_14915), pdhA (VM636_14980).
- 3-Methyl-1-hydroxybutyl-ThPP + Enzyme N6-(lipoyl)lysine <=> [Dihydrolipoyllysine-residue (2-methylpropanoyl)transferase] S-(3-methylbutanoyl)dihydrolipoyllysine + Thiamin diphosphate (R07602, EC 1.2.4.4). Catalysed by 2-oxoisovalerate dehydrogenase E1 component subunit alpha: pdhA.
- Enzyme N6-(dihydrolipoyl)lysine <=> Enzyme N6-(lipoyl)lysine. Enzyme N6-(dihydrolipoyl)lysine + NAD+ <=> Enzyme N6-(lipoyl)lysine + NADH + H+ (R07618, EC 1.8.1.4). Catalysed by dihydrolipoyl dehydrogenase: lpdA.
- 1-Deoxy-D-xylulose 5-phosphate <=> 2-C-Methyl-D-erythritol 4-phosphate. 2-C-Methyl-D-erythritol 4-phosphate + NADP+ <=> 1-Deoxy-D-xylulose 5-phosphate + NADPH + H+ (R05688, EC 1.1.1.267). Catalysed by 1-deoxy-D-xylulose-5-phosphate reductoisomerase: dxr (VM636_08210).
- 2-C-Methyl-D-erythritol 2,4-cyclodiphosphate <=> 1-Hydroxy-2-methyl-2-butenyl 4-diphosphate. 2-C-Methyl-D-erythritol 2,4-cyclodiphosphate + 2 Reduced ferredoxin <=> 1-Hydroxy-2-methyl-2-butenyl 4-diphosphate + H2O + 2 Oxidized ferredoxin (R08689, EC 1.17.7.1). Catalysed by (E)-4-hydroxy-3-methylbut-2-enyl-diphosphate synthase: ispG (VM636_02770), ispG (VM636_08200).
- 2-C-Methyl-D-erythritol 2,4-cyclodiphosphate <=> 1-Hydroxy-2-methyl-2-butenyl 4-diphosphate. 1-Hydroxy-2-methyl-2-butenyl 4-diphosphate + H2O + Oxidized flavodoxin <=> 2-C-Methyl-D-erythritol 2,4-cyclodiphosphate + Reduced flavodoxin (R10859, EC 1.17.7.3). Catalysed by (E)-4-hydroxy-3-methylbut-2-enyl-diphosphate synthase: ispG.
- Benzoate <=> (1R,6S)-1,6-Dihydroxycyclohexa-2,4-diene-1-carboxylate. Benzoate + NADH + H+ + Oxygen <=> (1R,6S)-1,6-Dihydroxycyclohexa-2,4-diene-1-carboxylate + NAD+ (R05621, EC 1.14.12.10). Catalysed by benzoate/toluate 1,2-dioxygenase subunit beta: benB (VM636_01655).
- Toluate <=> cis-1,2-Dihydroxy-4-methylcyclohexa-3,5-diene-1-carboxylate. Toluate + Oxygen + NADH + H+ <=> cis-1,2-Dihydroxy-4-methylcyclohexa-3,5-diene-1-carboxylate + NAD+ (R05290, EC 1.14.12.-). Catalysed by benzoate/toluate 1,2-dioxygenase subunit beta: benB.
- o-Toluate <=> 1,2-Dihydroxy-6-methylcyclohexa-3,5-dienecarboxylate. o-Toluate + Oxygen + NADH + H+ <=> 1,2-Dihydroxy-6-methylcyclohexa-3,5-dienecarboxylate + NAD+ (R05428, EC 1.14.12.-). Catalysed by benzoate/toluate 1,2-dioxygenase subunit beta: benB.
- m-Methylbenzoate <=> 1,6-Dihydroxy-5-methylcyclohexa-2,4-dienecarboxylate. m-Methylbenzoate + NADH + Oxygen + H+ <=> 1,6-Dihydroxy-5-methylcyclohexa-2,4-dienecarboxylate + NAD+ (R05665, EC 1.14.12.-). Catalysed by benzoate/toluate 1,2-dioxygenase subunit beta: benB.
- N-Acetyl-L-glutamate <=> N-Acetyl-L-glutamate 5-phosphate. ATP + N-Acetyl-L-glutamate <=> ADP + N-Acetyl-L-glutamate 5-phosphate (R02649, EC 2.7.2.8). Catalysed by acetylglutamate kinase: argB (VM636_24705).
- N-Acetyl-L-glutamate 5-phosphate <=> N-Acetyl-L-glutamate 5-semialdehyde. N-Acetyl-L-glutamate 5-semialdehyde + Orthophosphate + NADP+ <=> N-Acetyl-L-glutamate 5-phosphate + NADPH + H+ (R03443, EC 1.2.1.38). Catalysed by N-acetyl-gamma-glutamyl-phosphate reductase: argC (VM636_24695).
- Pantetheine 4'-phosphate <=> Dephospho-CoA. ATP + Pantetheine 4'-phosphate <=> Diphosphate + Dephospho-CoA (R03035, EC 2.7.7.3). Catalysed by pantetheine-phosphate adenylyltransferase: coaD (VM636_08650).
- 3-Dehydroquinate <=> 3-Dehydroshikimate. 3-Dehydroquinate <=> 3-Dehydroshikimate + H2O (R03084, EC 4.2.1.10). Catalysed by 3-dehydroquinate dehydratase II: aroQ (VM636_23090).
- Acetyl phosphate <=> Acetyl-CoA. Acetyl-CoA + Orthophosphate <=> CoA + Acetyl phosphate (R00230, EC 2.3.1.8). Catalysed by phosphate acetyltransferase: pta (VM636_09290).
- 2-Oxo-3-hydroxy-4-phosphobutanoate <=> O-Phospho-4-hydroxy-L-threonine. O-Phospho-4-hydroxy-L-threonine + 2-Oxoglutarate <=> 2-Oxo-3-hydroxy-4-phosphobutanoate + L-Glutamate (R05085, EC 2.6.1.52). Catalysed by phosphoserine aminotransferase: serC.

The pathway described above: Metabolic pathways - Streptomyces sediminicola SCSIO 75703
KEGG pathway ssel01100
Class: Pathway map
